A KEGG organism pathway
Organism: Acidovorax sp. JMULE5 (Prokaryotes > Bacteria > Betaproteobacteria > Acidovorax)
Genes are placed on KEGG's reference pathway by orthology. The organism may not use every step.
Only part of this genome's gene assignments is listed here.

## Reaction sequence 1 (genes listed for only part of it)
1) L-Leucine <=> 4-Methyl-2-oxopentanoate. L-Leucine + 2-Oxoglutarate <=> 4-Methyl-2-oxopentanoate + L-Glutamate (R01090, EC 2.6.1.42). Catalysed by branched-chain amino acid aminotransferase: EXV95_17975.
2) 4-Methyl-2-oxopentanoate + Enzyme N6-(lipoyl)lysine => [Dihydrolipoyllysine-residue (2-methylpropanoyl)transferase] S-(3-methylbutanoyl)dihydrolipoyllysine. Reaction R07601 then R07602.
3) [Dihydrolipoyllysine-residue (2-methylpropanoyl)transferase] S-(3-methylbutanoyl)dihydrolipoyllysine => 3-Methylbutanoyl-CoA + Enzyme N6-(dihydrolipoyl)lysine. Reaction R04097.
4) Enzyme N6-(dihydrolipoyl)lysine => Enzyme N6-(lipoyl)lysine. Enzyme N6-(dihydrolipoyl)lysine + NAD+ <=> Enzyme N6-(lipoyl)lysine + NADH + H+ (R07618, EC 1.8.1.4). Catalysed by dihydrolipoyl dehydrogenase: lpdA (EXV95_05865).
5) From the product of step 3: 3-Methylbutanoyl-CoA => 3-Methylcrotonyl-CoA. 3-Methylbutanoyl-CoA + FAD <=> 3-Methylcrotonyl-CoA + FADH2 (R04095, EC 1.3.8.7). Catalysed by acyl-CoA dehydrogenase: EXV95_16115, EXV95_19670.
6) 3-Methylcrotonyl-CoA => 3-Methylglutaconyl-CoA. ATP + 3-Methylcrotonyl-CoA + HCO3- <=> ADP + Orthophosphate + 3-Methylglutaconyl-CoA (R04138, EC 6.4.1.4). Catalysed by 3-methylcrotonyl-CoA carboxylase alpha subunit: EXV95_12795.
7) 3-Methylglutaconyl-CoA <=> (S)-3-Hydroxy-3-methylglutaryl-CoA. Reaction R02085.
8) (S)-3-Hydroxy-3-methylglutaryl-CoA => Acetoacetate. (S)-3-Hydroxy-3-methylglutaryl-CoA <=> Acetyl-CoA + Acetoacetate (R01360, EC 4.1.3.4). Catalysed by hydroxymethylglutaryl-CoA lyase: EXV95_08365, EXV95_19535.

## Further reactions
  (S)-2-Methylbutanoyl-CoA => 2-Methylbut-2-enoyl-CoA. (S)-2-Methylbutanoyl-CoA + Acceptor <=> 2-Methylbut-2-enoyl-CoA + Reduced acceptor (R03172, EC 1.3.8.7). Catalysed by acyl-CoA dehydrogenase: EXV95_16115, EXV95_19670.
  Acetyl-CoA <=> Acetoacetyl-CoA. 2 Acetyl-CoA <=> CoA + Acetoacetyl-CoA (R00238, EC 2.3.1.9). Catalysed by acetyl-CoA C-acetyltransferase: EXV95_05020, EXV95_12920.
  2-Methylpropanoyl-CoA => 2-Methylprop-2-enoyl-CoA. 2-Methylpropanoyl-CoA + Acceptor <=> 2-Methylprop-2-enoyl-CoA + Reduced acceptor (R02661, EC 1.3.8.7). Catalysed by acyl-CoA dehydrogenase: EXV95_16115, EXV95_19670.
  (S)-3-Hydroxyisobutyrate <=> (S)-Methylmalonate semialdehyde. (S)-3-Hydroxyisobutyrate + NAD+ <=> (S)-Methylmalonate semialdehyde + NADH + H+ (R05066, EC 1.1.1.31). Catalysed by 3-hydroxyisobutyrate dehydrogenase: mmsB (EXV95_05375).
  Methylmalonate => (R)-Methylmalonyl-CoA. Methylmalonate + CoA + ATP <=> (R)-Methylmalonyl-CoA + AMP + Diphosphate (R03383, EC 6.2.1.-). Catalysed by malonyl-CoA/methylmalonyl-CoA synthetase: EXV95_01195.
  L-Valine <=> 3-Methyl-2-oxobutanoic acid. L-Valine + 2-Oxoglutarate <=> 3-Methyl-2-oxobutanoic acid + L-Glutamate (R01214, EC 2.6.1.42). Catalysed by branched-chain amino acid aminotransferase: EXV95_17975.
  2-Methyl-3-oxopropanoate => Propanoyl-CoA. 2-Methyl-3-oxopropanoate + CoA + NAD+ <=> Propanoyl-CoA + CO2 + NADH + H+ (R00922, EC 1.2.1.27). Catalysed by malonate-semialdehyde dehydrogenase (acetylating) / methylmalonate-semialdehyde dehydrogenase: EXV95_16050.
  L-Isoleucine <=> (S)-3-Methyl-2-oxopentanoic acid. L-Isoleucine + 2-Oxoglutarate <=> (S)-3-Methyl-2-oxopentanoic acid + L-Glutamate (R02199, EC 2.6.1.42). Catalysed by branched-chain amino acid aminotransferase: EXV95_17975.
  L-3-Aminoisobutanoate <=> (S)-Methylmalonate semialdehyde. L-Alanine + (S)-Methylmalonate semialdehyde <=> Pyruvate + L-3-Aminoisobutanoate (R04187, EC 2.6.1.18). Catalysed by beta-alanine--pyruvate transaminase: EXV95_16045.

Name of this pathway: Valine, leucine and isoleucine degradation - Acidovorax sp. JMULE5
KEGG pathway aciv00280
Class: Metabolism > Amino acid metabolism
